Gut microbiome atlas model msp_0858: Starch and sucrose metabolism
Organism: [Clostridium] sp. CAG:433 (metagenomic species pangenome msp_0858)
8 reactions.
The model file names no subsystems; reactions are grouped by the subsystem or pathway that their identifiers have in BiGG, VMH, KEGG or MetaCyc, so a group may be only a fragment of its pathway.

1. beta-D-Glucoside glucohydrolase (rxn00020), EC 3.2.1.21
   H2O + CELB → 2 beta-D-Glucose  (cytosol)

2. alpha-D-Glucoside glucohydrolase (rxn00022), EC 3.2.1.20
   H2O + Maltose → 2 D-Glucose  (cytosol)

3. 1,4-beta-D-Glucan glucohydrolase (rxn00222), EC 3.2.1.74, 3.2.1.21
   H2O + CELB → 2 D-Glucose  (cytosol)

4. ATP:alpha-D-glucose-1-phosphate adenyltransferase (rxn00695), EC 2.7.7.27
   ATP + Glucose-1-phosphate ⇌ PPi + ADPglucose  (cytosol)

5. UDP-D-glucuronate carboxy-lyase (rxn01007), EC 4.1.1.35
   H+ + UDPglucuronate ⇌ CO2 + UDP-xylose  (cytosol)

6. UDPglucuronate 4-epimerase (rxn01008), EC 5.1.3.6
   UDPglucuronate ⇌ UDPgalacturonate  (cytosol)

7. beta-D-Glucose 1-phosphate 1,6-phosphomutase (rxn01967), EC 5.4.2.6
   beta-D-Glucose 1-phosphate ⇌ beta-D-Glucose 6-phosphate  (cytosol)

8. D-Glucoside glucohydrolase (rxn06403), EC 3.2.1.21
   H2O + D-Glucoside → D-Glucose + ROH  (cytosol)